One subsystem of AGORA2 Escherichia coli W26, a genome-scale metabolic model of Escherichia coli W26, version 2.01: 12 reactions and 11 genes.

- 3-methyl-2-oxobutanoate + H2O + 5,10-Methylenetetrahydrofolate => 2-Dehydropantoate + 5,6,7,8-Tetrahydrofolate in the cytosol. 3-methyl-2-oxobutanoate hydroxymethyltransferase (EC 2.1.2.11), encoded by 1090926.6.73.peg.
- 2-Dehydropantoate + H+ + NADPH => NADP+ + (R)-Pantoate in the cytosol. 2-dehydropantoate 2-reductase (EC 1.1.1.169), encoded by 1090926.6.3096.peg.
- beta-alanine + ATP + (R)-Pantoate => AMP + H+ + (R)-Pantothenate + Diphosphate in the cytosol. pantothenate synthase (EC 6.3.2.1), encoded by 1090926.6.74.peg.
- ATP + (R)-Pantothenate => D-4-Phosphopantothenate + ADP + H+ in the cytosol. Pantothenate Kinase (EC 2.7.1.33), encoded by 1090926.6.645_7.peg.
- D-4-Phosphopantothenate + ATP + L-cysteine => N-((R)-4-Phosphopantothenoyl)-L-cysteine + AMP + H+ + Diphosphate in the cytosol. Phosphopantothenate-Cysteine Ligase (EC 6.3.2.-, 6.3.2.5), encoded by ECW26_RS16805.
- N-((R)-4-Phosphopantothenoyl)-L-cysteine + H+ => CO2 + Pantetheine 4-phosphate in the cytosol. Phosphopantothenoylcysteine Decarboxylase (EC 4.1.1.36), encoded by 1090926.6.984.peg.
- ATP + H+ + Pantetheine 4-phosphate => Dephospho-CoA + Diphosphate in the cytosol. Phosphopantetheine Adenylyltransferase (Ec 2.7.7.3), encoded by 1090926.6.989_15.peg.
- ATP + Dephospho-CoA => ADP + CoA + H+ in the cytosol. Dephospho Coenzyme A Kinase (EC 2.7.1.24), encoded by 1090926.6.104_12.peg.
- ATP + pantetheine <=> ADP + H+ + Pantetheine 4-phosphate in the cytosol. ATP:Pantothenate 4-Phosphotransferase (EC 2.7.1.33), encoded by 1090926.6.645_7.peg.
- D-4-Phosphopantothenate + CTP + L-cysteine => N-((R)-4-Phosphopantothenoyl)-L-cysteine + CMP + H+ + Diphosphate in the cytosol. (R)-4-Phosphopantothenate:L-Cysteine Ligase Ec:6.3.2.5, encoded by 1090926.6.984.peg.
- apoprotein + CoA => acyl carrier protein + H+ + adenosine 3,5-bismonophosphate(4-) in the cytosol. acyl-carrier protein synthase (EC 2.7.8.7), encoded by ECW26_RS0122710 or ECW26_RS0122705.
- acyl carrier protein + H2O => apoprotein + H+ + Pantetheine 4-phosphate in the cytosol. [acyl-carrier-protein] phosphodiesterase (EC 3.1.4.14), encoded by ECW26_RS08035.

Genes: ECW26_RS0122710, ECW26_RS0122705, ECW26_RS08035, 1090926.6.104_12.peg, 1090926.6.3096.peg, 1090926.6.73.peg, 1090926.6.74.peg, 1090926.6.645_7.peg, 1090926.6.984.peg, ECW26_RS16805, 1090926.6.989_15.peg

Subsystem: CoA synthesis